SRR9275519.asm1 (Gibbons-Lab/2021_microbiome_course_data): Butanoate metabolism
Organism: an organism or community that the file does not name
12 reactions and 9 genes.
The model file names no subsystems; reactions are grouped by the subsystem or pathway that their identifiers have in BiGG, VMH, KEGG or MetaCyc, so a group may be only a fragment of its pathway.

- Acetaldehyde + Acetyl-CoA + H+ + NADH ⇌ S-acetoin + CoA + NAD+ in the cytosol. AAAN, encoded by k141_31_221.
- Butanol + NADP+ → Butanal + H+ + NADPH in the cytosol. Alcohol dehydrogenase (butanol) NADP depnedent (EC 1.1.1.-, 1.1.1.1, 1.1.1.188, 1.1.1.2, 1.1.1.21), encoded by k141_45_211.
- Butanal + H+ + NADH ⇌ 1-Butanol + NAD+ in the cytosol. Butanol synthase (EC 1.1.1.-), encoded by k141_25_56 or k141_31_131 or k141_31_174 or k141_45_211.
- Butanal + H+ + NADPH → 1-Butanol + NADP+ in the cytosol. Butanol synthase (NADPH) (EC 1.1.1.-, 1.1.1.1, 1.1.1.188, 1.1.1.2, 1.1.1.21), encoded by k141_45_137 or k141_45_211.
- (R)-3-Hydroxybutanoate + NAD+ ⇌ Acetoacetate + H+ + NADH in the cytosol. 3-HYDROXYBUTYRATE-DEHYDROGENASE-RXN (EC 1.1.1.30), encoded by k141_31_131 or k141_46_195.
- Butanoyl-CoA + H+ + NADPH → Butanal + CoA + NADP+ in the cytosol. BNOCA, encoded by k141_45_211.
- Butanoyl-CoA + H+ + NADH → Butanal + CoA + NAD+ in the cytosol. Butyryl-coA reductase (NADH) (EC 1.2.1.10, 1.2.1.57, 1.2.1.87), encoded by k141_45_211.
- CO2 + H2O ⇌ H+ + Bicarbonate in the cytosol. HCO3 equilibration reaction (EC 4.2.1.1), encoded by k141_25_154 (can also be spontaneous).
- Butanoyl-CoA + Phosphate ⇌ Butanoyl phosphate + CoA in the cytosol. Phosphate butyryltransferase (EC 2.3.1.19), encoded by k141_46_127.
- R Acetoin + NAD+ → Diacetyl + H+ + NADH in the cytosol. Acetoin dehydrogenase (EC 1.1.1.303), encoded by k141_31_131.
- Diacetyl + NADH + H+ → R Acetoin + NAD+ in the cytosol. ACTD_1, no gene assigned.
- R Acetoin + NADP+ → Diacetyl + H+ + NADPH in the cytosol. Acetoin dehydrogenase, encoded by k141_31_131.

Genes: k141_31_221, k141_31_131, k141_45_211, k141_46_195, k141_25_56, k141_31_174, k141_45_137, k141_25_154, k141_46_127